Nucleotide metabolism - Burkholderia multivorans ATCC BAA-247
KEGG pathway bmul01232
Organism: Burkholderia multivorans ATCC BAA-247 (Prokaryotes > Bacteria > Betaproteobacteria > Burkholderia)
The steps and any description are KEGG's general ones. This genome's genes are matched to them by orthology.
Class: Pathway map

## Deoxyribonucleotide biosynthesis, ADP/GDP/CDP/UDP => dATP/dGTP/dCTP/dUTP (module M00053, complete in this genome)
1) ADP => dADP. dADP + Thioredoxin disulfide + H2O <=> Thioredoxin + ADP (R02017, EC 1.17.4.1). Catalysed by ribonucleoside-diphosphate reductase alpha chain: NP80_633; ribonucleoside-diphosphate reductase beta chain: NP80_634.
2) dADP <=> dATP. ATP + dADP <=> ADP + dATP (R01137, EC 2.7.4.6). Catalysed by nucleoside-diphosphate kinase: NP80_1875.
3) New starting compound: GDP => dGDP. dGDP + Thioredoxin disulfide + H2O <=> GDP + Thioredoxin (R02019, EC 1.17.4.1). Catalysed by ribonucleoside-diphosphate reductase alpha chain: NP80_633; ribonucleoside-diphosphate reductase beta chain: NP80_634.
4) dGDP <=> dGTP. ATP + dGDP <=> ADP + dGTP (R01857, EC 2.7.4.6). Catalysed by nucleoside-diphosphate kinase: NP80_1875.
5) New starting compound: CDP => dCDP. dCDP + Thioredoxin disulfide + H2O <=> Thioredoxin + CDP (R02024, EC 1.17.4.1). Catalysed by ribonucleoside-diphosphate reductase alpha chain: NP80_633; ribonucleoside-diphosphate reductase beta chain: NP80_634.
6) dCDP <=> dCTP. ATP + dCDP <=> ADP + dCTP (R02326, EC 2.7.4.6). Catalysed by nucleoside-diphosphate kinase: NP80_1875.
7) New starting compound: UDP <=> dUDP. dUDP + Thioredoxin disulfide + H2O <=> Thioredoxin + UDP (R02018, EC 1.17.4.1). Catalysed by ribonucleoside-diphosphate reductase alpha chain: NP80_633; ribonucleoside-diphosphate reductase beta chain: NP80_634.
8) dUDP <=> dUTP. ATP + dUDP <=> ADP + dUTP (R02331, EC 2.7.4.6). Catalysed by nucleoside-diphosphate kinase: NP80_1875.

## Pyrimidine deoxyribonucleotide biosynthesis, UDP => dTTP (module M00938, complete in this genome)
1) UDP <=> dUDP. Reaction R02018 (NP80_633, NP80_634), as in step 7 of module M00053.
2) dUDP <=> dUTP. Reaction R02331 (NP80_1875), as in step 8 of module M00053.
3) dUTP => dUMP. dUTP + H2O <=> dUMP + Diphosphate (R02100, EC 3.6.1.23). Catalysed by dUTP diphosphatase: dut (NP80_2659).
4) dUMP => dTMP. dUMP + 5,10-Methylenetetrahydrofolate <=> Dihydrofolate + dTMP (R02101, EC 2.1.1.45). Catalysed by thymidylate synthase: thyA (NP80_1186).
5) dTMP => dTDP. ATP + dTMP <=> ADP + dTDP (R02094, EC 2.7.4.9). Catalysed by dTMP kinase: tmk (NP80_1953).
6) dTDP <=> dTTP. ATP + dTDP <=> ADP + dTTP (R02093, EC 2.7.4.6). Catalysed by nucleoside-diphosphate kinase: NP80_1875.

## Guanine ribonucleotide biosynthesis, IMP => GDP,GTP (module M00050, complete in this genome)
1) IMP => Xanthosine 5'-phosphate. IMP + NAD+ + H2O <=> Xanthosine 5'-phosphate + NADH + H+ (R01130, EC 1.1.1.205). Catalysed by IMP dehydrogenase: guaB (NP80_2050).
2) Xanthosine 5'-phosphate => GMP. ATP + Xanthosine 5'-phosphate + Ammonia <=> AMP + Diphosphate + GMP (R01230, EC 6.3.5.2). Catalysed by GMP synthase (glutamine-hydrolysing): NP80_201, guaA (NP80_2048). Alternatively: ATP + Xanthosine 5'-phosphate + L-Glutamine + H2O <=> AMP + Diphosphate + GMP + L-Glutamate (R01231, EC 6.3.5.2). Catalysed by GMP synthase (glutamine-hydrolysing): NP80_201, guaA.
3) GMP <=> GDP. ATP + GMP <=> ADP + GDP (R00332, EC 2.7.4.8). Catalysed by guanylate kinase: gmk (NP80_1088).
4) GDP <=> GTP. ATP + GDP <=> ADP + GTP (R00330, EC 2.7.4.6). Catalysed by nucleoside-diphosphate kinase: NP80_1875.

## Pyrimidine ribonucleotide biosynthesis, UMP => UDP/UTP,CDP/CTP (module M00052, complete in this genome)
1) UMP <=> UDP. ATP + UMP <=> ADP + UDP (R00158, EC 2.7.4.22). Catalysed by uridylate kinase: pyrH (NP80_2076).
2) UDP <=> UTP. ATP + UDP <=> ADP + UTP (R00156, EC 2.7.4.6). Catalysed by nucleoside-diphosphate kinase: NP80_1875.
3) UTP => CTP. ATP + UTP + Ammonia <=> ADP + Orthophosphate + CTP (R00571, EC 6.3.4.2). Catalysed by CTP synthase: pyrG (NP80_2227). Alternatively: ATP + UTP + L-Glutamine + H2O <=> ADP + Orthophosphate + CTP + L-Glutamate (R00573, EC 6.3.4.2). Catalysed by CTP synthase: pyrG.
4) CTP <=> CDP. ATP + CDP <=> ADP + CTP (R00570, EC 2.7.4.6). Catalysed by nucleoside-diphosphate kinase: NP80_1875.

## Adenine ribonucleotide degradation, AMP => Urate (module M00958, complete in this genome)
1) AMP => IMP. Reaction R00181. No gene is listed for this step.
2) IMP => Inosine. IMP + H2O <=> Inosine + Orthophosphate (R01126, EC 3.1.3.5). Catalysed by 5'/3'-nucleotidase: surE (NP80_1883), surE (NP80_3505).
3) From the substrate of step 1: AMP => Adenosine. AMP + H2O <=> Adenosine + Orthophosphate (R00183, EC 3.1.3.5). Catalysed by 5'/3'-nucleotidase: surE.
4) Adenosine => Inosine. Adenosine + H2O <=> Inosine + Ammonia (R01560, EC 3.5.4.4). Catalysed by purine-nucleoside/S-methyl-5'-thioadenosine phosphorylase / adenosine deaminase: NP80_1852.
5) Inosine <=> Hypoxanthine. Inosine + Orthophosphate <=> Hypoxanthine + alpha-D-Ribose 1-phosphate (R01863, EC 2.4.2.1). Catalysed by purine-nucleoside/S-methyl-5'-thioadenosine phosphorylase / adenosine deaminase: NP80_1852; purine/pyrimidine-nucleoside phosphorylase: NP80_4509.
6) Hypoxanthine => Xanthine. Hypoxanthine + NAD+ + H2O <=> Xanthine + NADH + H+ (R01768, EC 1.17.1.4). Catalysed by xanthine dehydrogenase YagR molybdenum-binding subunit: NP80_3074; xanthine dehydrogenase YagS FAD-binding subunit: NP80_3075; xanthine dehydrogenase small subunit: xdhA (NP80_847); xanthine dehydrogenase large subunit: xdhB (NP80_848); xanthine dehydrogenase YagT iron-sulfur-binding subunit: NP80_3076, NP80_4416.
7) Xanthine => Urate. Xanthine + NAD+ + H2O <=> Urate + NADH + H+ (R02103, EC 1.17.1.4). Catalysed by xanthine dehydrogenase YagR molybdenum-binding subunit: NP80_3074; xanthine dehydrogenase YagS FAD-binding subunit: NP80_3075; xanthine dehydrogenase small subunit: xdhA; xanthine dehydrogenase large subunit: xdhB; xanthine dehydrogenase YagT iron-sulfur-binding subunit: NP80_3076, NP80_4416.

## Adenine ribonucleotide biosynthesis, IMP => ADP,ATP (module M00049, complete in this genome)
1) IMP => N6-(1,2-Dicarboxyethyl)-AMP. GTP + IMP + L-Aspartate <=> GDP + Orthophosphate + N6-(1,2-Dicarboxyethyl)-AMP (R01135, EC 6.3.4.4). Catalysed by adenylosuccinate synthase: purA (NP80_1861), purA (NP80_5383).
2) N6-(1,2-Dicarboxyethyl)-AMP => AMP. N6-(1,2-Dicarboxyethyl)-AMP <=> Fumarate + AMP (R01083, EC 4.3.2.2). Catalysed by adenylosuccinate lyase: purB (NP80_701).
3) AMP <=> ADP. ATP + AMP <=> 2 ADP (R00127, EC 2.7.4.3). Catalysed by adenylate kinase: adk (NP80_2690).
4) ADP <=> ATP. ATP + NDP <=> ADP + Nucleoside triphosphate (R00331, EC 2.7.4.6). Catalysed by nucleoside-diphosphate kinase: NP80_1875.

## Guanine ribonucleotide degradation, GMP => Urate (module M00959, complete in this genome)
1) GMP => Guanosine. GMP + H2O <=> Guanosine + Orthophosphate (R01227, EC 3.1.3.5). Catalysed by 5'/3'-nucleotidase: surE.
2) Guanosine <=> Guanine. Guanosine + Orthophosphate <=> Guanine + alpha-D-Ribose 1-phosphate (R02147, EC 2.4.2.1). Catalysed by purine-nucleoside/S-methyl-5'-thioadenosine phosphorylase / adenosine deaminase: NP80_1852; purine/pyrimidine-nucleoside phosphorylase: NP80_4509.
3) Guanine => Xanthine. Guanine + H2O <=> Xanthine + Ammonia (R01676, EC 3.5.4.3). Catalysed by guanine deaminase: guaD (NP80_1115).
4) Xanthine => Urate. Reaction R02103 (NP80_3074, NP80_3075, xdhA, xdhB, NP80_3076, NP80_4416), as in step 7 of module M00958.

## Further reactions
AMP => Adenine. AMP + H2O <=> Adenine + D-Ribose 5-phosphate (R00182, EC 3.2.2.4). Catalysed by AMP nucleosidase: amn (NP80_3835).
Adenine <=> AMP. AMP + Diphosphate <=> Adenine + 5-Phospho-alpha-D-ribose 1-diphosphate (R00190, EC 2.4.2.7). Catalysed by adenine phosphoribosyltransferase: apt (NP80_2900).
Adenine => Hypoxanthine. Adenine + H2O <=> Hypoxanthine + Ammonia (R01244, EC 3.5.4.2). Catalysed by adenine deaminase: add (NP80_1116).
Hypoxanthine => IMP. IMP + Diphosphate <=> Hypoxanthine + 5-Phospho-alpha-D-ribose 1-diphosphate (R01132, EC 2.4.2.8). Catalysed by hypoxanthine phosphoribosyltransferase: NP80_628.
dGTP => Deoxyguanosine. dGTP + H2O <=> Deoxyguanosine + Triphosphate (R01856, EC 3.1.5.1). Catalysed by dGTPase: dgt (NP80_439).
dGMP => Deoxyguanosine. dGMP + H2O <=> Deoxyguanosine + Orthophosphate (R01968, EC 3.1.3.5). Catalysed by 5'/3'-nucleotidase: surE.
Guanine => GMP. GMP + Diphosphate <=> Guanine + 5-Phospho-alpha-D-ribose 1-diphosphate (R01229, EC 2.4.2.8). Catalysed by hypoxanthine phosphoribosyltransferase: NP80_628.
dGMP <=> dGDP. ATP + dGMP <=> ADP + dGDP (R02090, EC 2.7.4.8). Catalysed by guanylate kinase: gmk.
Cytosine => Uracil. Cytosine + H2O <=> Uracil + Ammonia (R00974, EC 3.5.4.1). Catalysed by cytosine/creatinine deaminase: NP80_4337.
Uracil => UMP. UMP + Diphosphate <=> Uracil + 5-Phospho-alpha-D-ribose 1-diphosphate (R00966, EC 2.4.2.9). Catalysed by uracil phosphoribosyltransferase: upp (NP80_2415); pyrimidine operon attenuation protein / uracil phosphoribosyltransferase: NP80_877.
UMP => Uridine. UMP + H2O <=> Uridine + Orthophosphate (R00963, EC 3.1.3.5). Catalysed by 5'/3'-nucleotidase: surE.
Uridine <=> Uracil. Uridine + Orthophosphate <=> Uracil + alpha-D-Ribose 1-phosphate (R01876, EC 2.4.2.2). Catalysed by purine/pyrimidine-nucleoside phosphorylase: NP80_4509.
CMP => Cytidine. CMP + H2O <=> Cytidine + Orthophosphate (R00511, EC 3.1.3.5). Catalysed by 5'/3'-nucleotidase: surE.
CMP <=> CDP. ATP + CMP <=> ADP + CDP (R00512, EC 2.7.4.25). Catalysed by CMP/dCMP kinase: cmk (NP80_1147).
Cytidine <=> Cytosine. Cytidine + Orthophosphate <=> Cytosine + alpha-D-Ribose 1-phosphate (R02296, EC 2.4.2.2). Catalysed by purine/pyrimidine-nucleoside phosphorylase: NP80_4509.
dUMP => dUDP. ATP + dUMP <=> ADP + dUDP (R02098, EC 2.7.4.9). Catalysed by dTMP kinase: tmk.
dUMP => Deoxyuridine. dUMP + H2O <=> Deoxyuridine + Orthophosphate (R02102, EC 3.1.3.5). Catalysed by 5'/3'-nucleotidase: surE.
dCMP => Deoxycytidine. dCMP + H2O <=> Deoxycytidine + Orthophosphate (R01664, EC 3.1.3.5). Catalysed by 5'/3'-nucleotidase: surE.
dCMP <=> dCDP. ATP + dCMP <=> ADP + dCDP (R01665, EC 2.7.4.25). Catalysed by CMP/dCMP kinase: cmk.
dCTP => dUTP. dCTP + H2O <=> dUTP + Ammonia (R02325, EC 3.5.4.13). Catalysed by dCTP deaminase: dcd (NP80_2577).
dTMP => Thymidine. dTMP + H2O <=> Thymidine + Orthophosphate (R01569, EC 3.1.3.5). Catalysed by 5'/3'-nucleotidase: surE.
Thymidine <=> Thymine. Thymidine + Orthophosphate <=> Thymine + 2-Deoxy-D-ribose 1-phosphate (R01570, EC 2.4.2.2). Catalysed by purine/pyrimidine-nucleoside phosphorylase: NP80_4509.
dTTP => dTMP. dTTP + H2O <=> dTMP + Diphosphate (R11323, EC 3.6.1.-). Catalysed by nucleoside triphosphate pyrophosphatase: maf (NP80_2422).
Adenosine <=> AMP. ATP + Adenosine <=> ADP + AMP (R00185, EC 2.7.1.20). Catalysed by adenosine kinase: NP80_637.
Adenosine <=> Adenine. Adenosine + Orthophosphate <=> Adenine + alpha-D-Ribose 1-phosphate (R01561, EC 2.4.2.1). Catalysed by purine-nucleoside/S-methyl-5'-thioadenosine phosphorylase / adenosine deaminase: NP80_1852; purine/pyrimidine-nucleoside phosphorylase: NP80_4509.
Xanthine => Xanthosine 5'-phosphate. Xanthosine 5'-phosphate + Diphosphate <=> Xanthine + 5-Phospho-alpha-D-ribose 1-diphosphate (R02142, EC 2.4.2.8). Catalysed by hypoxanthine phosphoribosyltransferase: NP80_628.
Xanthosine 5'-phosphate => Xanthosine. Xanthosine 5'-phosphate + H2O <=> Xanthosine + Orthophosphate (R02719, EC 3.1.3.5). Catalysed by 5'/3'-nucleotidase: surE.
Xanthosine <=> Xanthine. Xanthosine + Orthophosphate <=> Xanthine + alpha-D-Ribose 1-phosphate (R02297, EC 2.4.2.1). Catalysed by purine/pyrimidine-nucleoside phosphorylase: NP80_4509.
UTP => UMP. UTP + H2O <=> UMP + Diphosphate (R00662, EC 3.6.1.-). Catalysed by nucleoside triphosphate pyrophosphatase: maf.
CTP => CMP. CTP + H2O <=> CMP + Diphosphate (R00515, EC 3.6.1.-). Catalysed by nucleoside triphosphate pyrophosphatase: maf.
XTP => Xanthosine 5'-phosphate. XTP + H2O <=> Xanthosine 5'-phosphate + Diphosphate (R02720, EC 3.6.1.66). Catalysed by XTP/dITP diphosphohydrolase: rdgB (NP80_1085).
dIDP <=> dITP. ATP + dIDP <=> ADP + dITP (R03530, EC 2.7.4.6). Catalysed by nucleoside-diphosphate kinase: NP80_1875.
dITP => 2'-Deoxyinosine 5'-phosphate. dITP + H2O <=> 2'-Deoxyinosine 5'-phosphate + Diphosphate (R03531, EC 3.6.1.66). Catalysed by XTP/dITP diphosphohydrolase: rdgB.
2'-Deoxyinosine 5'-phosphate => Deoxyinosine. 2'-Deoxyinosine 5'-phosphate + H2O <=> Deoxyinosine + Orthophosphate (R12958, EC 3.1.3.5). Catalysed by 5'/3'-nucleotidase: surE.
IDP <=> ITP. ATP + IDP <=> ADP + ITP (R00722, EC 2.7.4.6). Catalysed by nucleoside-diphosphate kinase: NP80_1875.
dAMP <=> dADP. ATP + dAMP <=> ADP + dADP (R01547, EC 2.7.4.3). Catalysed by adenylate kinase: adk.
dAMP => Deoxyadenosine. dAMP + H2O <=> Deoxyadenosine + Orthophosphate (R02088, EC 3.1.3.5). Catalysed by 5'/3'-nucleotidase: surE.

## Modules complete in this genome
Adenine ribonucleotide biosynthesis, IMP => ADP,ATP (M00049)
Guanine ribonucleotide biosynthesis, IMP => GDP,GTP (M00050)
Pyrimidine ribonucleotide biosynthesis, UMP => UDP/UTP,CDP/CTP (M00052)
Deoxyribonucleotide biosynthesis, ADP/GDP/CDP/UDP => dATP/dGTP/dCTP/dUTP (M00053)
Pyrimidine deoxyribonucleotide biosynthesis, UDP => dTTP (M00938)
Guanine ribonucleotide degradation, GMP => Urate (M00959)
Adenine ribonucleotide degradation, AMP => Urate (M00958)
